A KEGG organism pathway
Organism: Anaerobacillus isosaccharinicus (Prokaryotes > Bacteria > Bacilli > Anaerobacillus)
The steps and any description are KEGG's general ones. This genome's genes are matched to them by orthology.

## Reaction sequence 1
(1) Nitrate => Nitrite. Nitrite + Acceptor + H2O <=> Nitrate + Reduced acceptor (R00798, EC 1.7.99.-). Catalysed by assimilatory nitrate reductase catalytic subunit: fdhF (AWH56_015535), fdhF (AWH56_021095); nitrate reductase (cytochrome): napA (AWH56_024350), napA (AWH56_024370); nitrate reductase (cytochrome), electron transfer subunit: AWH56_024345, AWH56_024365. Alternatively: 2 Ferrocytochrome + Nitrate <=> 2 Ferricytochrome + Nitrite + H2O (R03071, EC 1.9.6.1). Catalysed by nitrate reductase (cytochrome): napA.
(2) Nitrite => Ammonia. Ammonia + 2 H2O + 6 Ferricytochrome c <=> Nitrite + 6 Ferrocytochrome c + 6 H+ (R05712, EC 1.7.2.2). Catalysed by nitrite reductase (cytochrome c-552): AWH56_002325, AWH56_007315, AWH56_007325; cytochrome c nitrite reductase small subunit: AWH56_002330, AWH56_007310, AWH56_007320.

## Further reactions
- Nitrite => Ammonia. Ammonia + 2 H2O + 6 Oxidized ferredoxin <=> Nitrite + 6 Reduced ferredoxin + 6 H+ (R00790, EC 1.7.7.1). Catalysed by ferredoxin-nitrite reductase: AWH56_020965, AWH56_024045.

Name of this pathway: Nitrogen cycle - Anaerobacillus isosaccharinicus
KEGG pathway aia01310
Class: Pathway map

## Modules complete in this genome
- Assimilatory nitrate reduction, nitrate => ammonia (M00531)
- Dissimilatory nitrate reduction, nitrate => ammonia (M00530)
